Pathway: Microbial metabolism in diverse environments - Sulfurihydrogenibium sp. YO3AOP1
KEGG pathway sul01120
Organism: Sulfurihydrogenibium sp. YO3AOP1 (Prokaryotes > Bacteria > Aquificota > Sulfurihydrogenibium)
Projected from a reference pathway through KEGG orthologs, so not all of it need apply to this organism.
Class: Pathway map

[Reductive citrate cycle (Arnon-Buchanan cycle) (module M00173, complete in this genome)]
1. Acetyl-CoA <=> Pyruvate. 2 Reduced ferredoxin + Acetyl-CoA + CO2 + 2 H+ <=> 2 Oxidized ferredoxin + Pyruvate + CoA (R01196, EC 1.2.7.1, 1.2.7.11). Catalysed by pyruvate ferredoxin oxidoreductase alpha subunit: SYO3AOP1_0613; pyruvate ferredoxin oxidoreductase beta subunit: SYO3AOP1_0612; pyruvate ferredoxin oxidoreductase delta subunit: SYO3AOP1_0614; pyruvate ferredoxin oxidoreductase gamma subunit: SYO3AOP1_0615; 2-oxoglutarate/2-oxoacid ferredoxin oxidoreductase subunit alpha: SYO3AOP1_0618; 2-oxoglutarate/2-oxoacid ferredoxin oxidoreductase subunit beta: SYO3AOP1_0617.
2. Pyruvate <=> Phosphoenolpyruvate. ATP + Pyruvate + H2O <=> AMP + Phosphoenolpyruvate + Orthophosphate (R00199, EC 2.7.9.2). Catalysed by pyruvate, water dikinase: SYO3AOP1_1054.
3. Phosphoenolpyruvate <=> Oxaloacetate. Reaction R00345. No gene is listed for this step.
- Alternative to steps 2-3: Pyruvate <=> Oxaloacetate. ATP + Pyruvate + HCO3- <=> ADP + Orthophosphate + Oxaloacetate (R00344, EC 6.4.1.1). Catalysed by pyruvate carboxylase subunit A: SYO3AOP1_1043; pyruvate carboxylase subunit B: SYO3AOP1_0139.
4. Oxaloacetate <=> (S)-Malate. (S)-Malate + NAD+ <=> Oxaloacetate + NADH + H+ (R00342, EC 1.1.1.37). Catalysed by malate dehydrogenase: SYO3AOP1_0624.
5. (S)-Malate <=> Fumarate. (S)-Malate <=> Fumarate + H2O (R01082, EC 4.2.1.2). Catalysed by fumarate hydratase subunit alpha: SYO3AOP1_0623; fumarate hydratase subunit beta: SYO3AOP1_0622.
6. Fumarate <=> Succinate. Quinone + Succinate <=> Hydroquinone + Fumarate (R02164, EC 1.3.5.1). Catalysed by succinate dehydrogenase flavoprotein subunit: SYO3AOP1_0248; succinate dehydrogenase iron-sulfur subunit: SYO3AOP1_0376; succinate dehydrogenase cytochrome b subunit: SYO3AOP1_0375; succinate dehydrogenase iron-sulfur subunit: SYO3AOP1_1605. Alternatively: Succinate + NAD+ <=> Fumarate + NADH + H+ (R00402, EC 1.3.1.6). Catalysed by NADH-dependent fumarate reductase subunit A: SYO3AOP1_0248.
7. Succinate <=> Succinyl-CoA. ATP + Succinate + CoA <=> ADP + Orthophosphate + Succinyl-CoA (R00405, EC 6.2.1.5). Catalysed by succinyl-CoA synthetase alpha subunit: SYO3AOP1_0619; succinyl-CoA synthetase beta subunit: SYO3AOP1_0620.
8. Succinyl-CoA <=> 2-Oxoglutarate. 2 Reduced ferredoxin + Succinyl-CoA + CO2 + 2 H+ <=> 2 Oxidized ferredoxin + 2-Oxoglutarate + CoA (R01197, EC 1.2.7.11, 1.2.7.3). Catalysed by 2-oxoglutarate/2-oxoacid ferredoxin oxidoreductase subunit alpha: SYO3AOP1_0618; 2-oxoglutarate/2-oxoacid ferredoxin oxidoreductase subunit beta: SYO3AOP1_0617.
9. 2-Oxoglutarate <=> Isocitrate. Isocitrate + NADP+ <=> 2-Oxoglutarate + CO2 + NADPH + H+ (R00267, EC 1.1.1.42). Catalysed by isocitrate dehydrogenase: SYO3AOP1_0694.
10. Isocitrate <=> cis-Aconitate. Isocitrate <=> cis-Aconitate + H2O (R01900, EC 4.2.1.3). Catalysed by aconitate hydratase 2 / 2-methylisocitrate dehydratase: SYO3AOP1_1305.
11. cis-Aconitate <=> Citrate. Citrate <=> cis-Aconitate + H2O (R01325, EC 4.2.1.3). Catalysed by aconitate hydratase 2 / 2-methylisocitrate dehydratase: SYO3AOP1_1305.
12. Citrate <=> (3S)-Citryl-CoA. Reaction R01322. No gene is listed for this step.
13. (3S)-Citryl-CoA <=> Oxaloacetate + Acetyl-CoA. (3S)-Citryl-CoA <=> Acetyl-CoA + Oxaloacetate (R00354, EC 4.1.3.34). Catalysed by citryl-CoA lyase: SYO3AOP1_1039.
- Alternative to steps 12-13: Citrate <=> Acetyl-CoA. ATP + Citrate + CoA <=> ADP + Orthophosphate + Acetyl-CoA + Oxaloacetate (R00352, EC 2.3.3.8). Catalysed by ATP-citrate lyase alpha-subunit: SYO3AOP1_1055; ATP-citrate lyase beta-subunit: SYO3AOP1_1056.

[Pentose phosphate pathway, non-oxidative phase, fructose-6P => ribose-5P (module M00007, complete in this genome)]
1. D-Fructose 6-phosphate + D-Glyceraldehyde 3-phosphate <=> D-Erythrose 4-phosphate + D-Xylulose 5-phosphate (R01067, EC 2.2.1.1). Catalysed by transketolase: SYO3AOP1_0333, SYO3AOP1_0334.
2. D-Erythrose 4-phosphate + D-Fructose 6-phosphate <=> Sedoheptulose 7-phosphate + D-Glyceraldehyde 3-phosphate. Sedoheptulose 7-phosphate + D-Glyceraldehyde 3-phosphate <=> D-Erythrose 4-phosphate + D-Fructose 6-phosphate (R08575, EC 2.2.1.2). Catalysed by transaldolase: SYO3AOP1_1777.
3. Sedoheptulose 7-phosphate + D-Glyceraldehyde 3-phosphate <=> D-Ribose 5-phosphate + D-Xylulose 5-phosphate (R01641, EC 2.2.1.1). Catalysed by transketolase: SYO3AOP1_0333, SYO3AOP1_0334.
4. D-Xylulose 5-phosphate <=> D-Ribulose 5-phosphate. D-Ribulose 5-phosphate <=> D-Xylulose 5-phosphate (R01529, EC 5.1.3.1). Catalysed by ribulose-phosphate 3-epimerase: SYO3AOP1_1507.
5. D-Ribulose 5-phosphate <=> D-Ribose 5-phosphate. D-Ribose 5-phosphate <=> D-Ribulose 5-phosphate (R01056, EC 5.3.1.6). Catalysed by ribose 5-phosphate isomerase B: SYO3AOP1_1026.

[Assimilatory nitrate reduction, nitrate => ammonia (module M00531, complete in this genome)]
1. Nitrate <=> Nitrite. Nitrite + H2O + 2 Oxidized ferredoxin <=> Nitrate + 2 Reduced ferredoxin (R00791, EC 1.7.7.2). Catalysed by ferredoxin-nitrate reductase: SYO3AOP1_0053. Alternatively: Nitrite + Acceptor + H2O <=> Nitrate + Reduced acceptor (R00798, EC 1.7.99.-). Catalysed by nitrate reductase (cytochrome): SYO3AOP1_0438; nitrate reductase (cytochrome), electron transfer subunit: SYO3AOP1_0441.
2. Nitrite <=> Ammonia. Ammonia + 2 H2O + 6 Oxidized ferredoxin <=> Nitrite + 6 Reduced ferredoxin + 6 H+ (R00790, EC 1.7.7.1). Catalysed by ferredoxin-nitrite reductase: SYO3AOP1_0048.

[Reductive pentose phosphate cycle (Calvin cycle) (module M00165, partly present)]
1. CO2 + D-Ribulose 1,5-bisphosphate <=> 3-Phospho-D-glycerate. Reaction R00024. No gene is listed for this step.
2. 3-Phospho-D-glycerate <=> 3-Phospho-D-glyceroyl phosphate. ATP + 3-Phospho-D-glycerate <=> ADP + 3-Phospho-D-glyceroyl phosphate (R01512, EC 2.7.2.3). Catalysed by phosphoglycerate kinase: SYO3AOP1_0803.
3. 3-Phospho-D-glyceroyl phosphate <=> D-Glyceraldehyde 3-phosphate. D-Glyceraldehyde 3-phosphate + Orthophosphate + NAD+ <=> 3-Phospho-D-glyceroyl phosphate + NADH + H+ (R01061, EC 1.2.1.12). Catalysed by glyceraldehyde 3-phosphate dehydrogenase (phosphorylating): SYO3AOP1_0202.
4. D-Glyceraldehyde 3-phosphate <=> Glycerone phosphate (R01015, EC 5.3.1.1). Catalysed by triosephosphate isomerase (TIM): SYO3AOP1_1153.
5. D-Glyceraldehyde 3-phosphate + Glycerone phosphate <=> D-Fructose 1,6-bisphosphate. D-Fructose 1,6-bisphosphate <=> Glycerone phosphate + D-Glyceraldehyde 3-phosphate (R01068, EC 4.1.2.13). Catalysed by fructose-bisphosphate aldolase, class II: SYO3AOP1_0025; fructose-bisphosphate aldolase / 2-amino-3,7-dideoxy-D-threo-hept-6-ulosonate synthase: SYO3AOP1_0914.
6. D-Fructose 1,6-bisphosphate <=> D-Fructose 6-phosphate. D-Fructose 1,6-bisphosphate + H2O <=> D-Fructose 6-phosphate + Orthophosphate (R00762, EC 3.1.3.11). Catalysed by fructose-1,6-bisphosphatase I: SYO3AOP1_0023.
7. D-Fructose 6-phosphate + D-Glyceraldehyde 3-phosphate <=> D-Erythrose 4-phosphate + D-Xylulose 5-phosphate. Reaction R01067 (SYO3AOP1_0333, SYO3AOP1_0334), as in step 1 of module M00007.
8. D-Erythrose 4-phosphate + Glycerone phosphate <=> Sedoheptulose 1,7-bisphosphate. Sedoheptulose 1,7-bisphosphate <=> Glycerone phosphate + D-Erythrose 4-phosphate (R01829, EC 4.1.2.13). Catalysed by fructose-bisphosphate aldolase, class II: SYO3AOP1_0025.
9. From the product of step 7: D-Erythrose 4-phosphate + D-Fructose 6-phosphate <=> Sedoheptulose 7-phosphate + D-Glyceraldehyde 3-phosphate. Reaction R08575 (SYO3AOP1_1777), as in step 2 of module M00007.
10. From the product of step 8: Sedoheptulose 1,7-bisphosphate <=> Sedoheptulose 7-phosphate. Reaction R01845. No gene is listed for this step.
11. Sedoheptulose 7-phosphate + D-Glyceraldehyde 3-phosphate <=> D-Ribose 5-phosphate + D-Xylulose 5-phosphate. Reaction R01641 (SYO3AOP1_0333, SYO3AOP1_0334), as in step 3 of module M00007.
12. D-Ribose 5-phosphate <=> D-Ribulose 5-phosphate. Reaction R01056 (SYO3AOP1_1026), as in step 5 of module M00007.
13. From the product of step 11: D-Xylulose 5-phosphate <=> D-Ribulose 5-phosphate. Reaction R01529 (SYO3AOP1_1507), as in step 4 of module M00007.
14. D-Ribulose 5-phosphate <=> D-Ribulose 1,5-bisphosphate. Reaction R01523. No gene is listed for this step.

[Pentose phosphate pathway (Pentose phosphate cycle) (module M00004, partly present)]
1. beta-D-Glucose 6-phosphate <=> D-Glucono-1,5-lactone 6-phosphate. Reaction R02736 or R10907. No gene is listed for this step.
2. D-Glucono-1,5-lactone 6-phosphate <=> 6-Phospho-D-gluconate. Reaction R02035. No gene is listed for this step.
3. 6-Phospho-D-gluconate <=> D-Ribulose 5-phosphate. Reaction R01528 or R10221. No gene is listed for this step.
4. D-Ribulose 5-phosphate <=> D-Xylulose 5-phosphate. Reaction R01529 (SYO3AOP1_1507), as in step 4 of module M00007.
5. From the product of step 3: D-Ribulose 5-phosphate <=> D-Ribose 5-phosphate. Reaction R01056 (SYO3AOP1_1026), as in step 5 of module M00007.
6. D-Ribose 5-phosphate + D-Xylulose 5-phosphate <=> Sedoheptulose 7-phosphate + D-Glyceraldehyde 3-phosphate. Reaction R01641 (SYO3AOP1_0333, SYO3AOP1_0334), as in step 3 of module M00007.
7. Sedoheptulose 7-phosphate + D-Glyceraldehyde 3-phosphate <=> D-Erythrose 4-phosphate + D-Fructose 6-phosphate. Reaction R08575 (SYO3AOP1_1777), as in step 2 of module M00007.
8. D-Erythrose 4-phosphate + D-Xylulose 5-phosphate <=> D-Fructose 6-phosphate + D-Glyceraldehyde 3-phosphate. Reaction R01067 (SYO3AOP1_0333, SYO3AOP1_0334), as in step 1 of module M00007.
9. D-Fructose 6-phosphate <=> alpha-D-Glucose 6-phosphate. alpha-D-Glucose 6-phosphate <=> D-Fructose 6-phosphate (R13199, EC 5.3.1.9). Catalysed by glucose-6-phosphate isomerase: SYO3AOP1_1561.
10. alpha-D-Glucose 6-phosphate <=> beta-D-Glucose 6-phosphate (R02739, EC 5.3.1.9). Catalysed by glucose-6-phosphate isomerase: SYO3AOP1_1561.

[Denitrification, nitrate => nitrogen (module M00529, partly present)]
1. Nitrate <=> Nitrite. Reaction R00798 (SYO3AOP1_0438, SYO3AOP1_0441), as in step 1 of module M00531.
- Alternative to step 1: Nitrate => Nitrite. 2 Ferrocytochrome + Nitrate <=> 2 Ferricytochrome + Nitrite + H2O (R03071, EC 1.9.6.1). Catalysed by nitrate reductase (cytochrome): SYO3AOP1_0438.
2. Nitrite <=> Nitric oxide. Nitric oxide + H2O + Ferricytochrome c <=> Nitrite + Ferrocytochrome c + H+ (R00783, EC 1.7.2.1). Catalysed by nitrite reductase (NO-forming) / hydroxylamine reductase: SYO3AOP1_0462. Alternatively: Nitric oxide + H2O + Oxidized azurin <=> Nitrite + Reduced azurin + H+ (R00785, EC 1.7.2.1). Catalysed by nitrite reductase (NO-forming) / hydroxylamine reductase: SYO3AOP1_0462.
3. Nitric oxide <=> Nitrous oxide. 2 Nitric oxide + 2 Ferrocytochrome c + 2 H+ <=> Nitrous oxide + 2 Ferricytochrome c + H2O (R00294, EC 1.7.2.5). Catalysed by nitric oxide reductase subunit B: SYO3AOP1_0472.
4. Nitrous oxide <=> Nitrogen. Reaction R02804. No gene is listed for this step.

[Further reactions]
- Acetyl-CoA <=> Malonyl-CoA. ATP + Acetyl-CoA + HCO3- <=> ADP + Orthophosphate + Malonyl-CoA (R00742, EC 6.4.1.2). Catalysed by acetyl-CoA carboxylase, biotin carboxylase subunit: SYO3AOP1_1742; acetyl-CoA carboxylase carboxyl transferase subunit alpha: SYO3AOP1_1151; acetyl-CoA carboxylase carboxyl transferase subunit beta: SYO3AOP1_1451; acetyl-CoA carboxylase biotin carboxyl carrier protein: SYO3AOP1_1062.
- 2-Hydroxymuconate <=> gamma-Oxalocrotonate (R03966, EC 5.3.2.6). Catalysed by 4-oxalocrotonate tautomerase: SYO3AOP1_0200.
- 2-Hydroxy-5-methyl-cis,cis-muconate <=> 2-Oxo-5-methyl-cis-muconate (R05389, EC 5.3.2.6). Catalysed by 4-oxalocrotonate tautomerase: SYO3AOP1_0200.
- Oxaloacetate + Acetyl-CoA <=> Citrate. Citrate + CoA <=> Acetyl-CoA + H2O + Oxaloacetate (R00351, EC 2.3.3.1). Catalysed by citrate synthase: SYO3AOP1_1202.
- Isocitrate <=> Oxalosuccinate. Isocitrate + NADP+ <=> Oxalosuccinate + NADPH + H+ (R01899, EC 1.1.1.42). Catalysed by isocitrate dehydrogenase: SYO3AOP1_0694.
- Oxalosuccinate <=> 2-Oxoglutarate. Oxalosuccinate <=> 2-Oxoglutarate + CO2 (R00268, EC 1.1.1.42). Catalysed by isocitrate dehydrogenase: SYO3AOP1_0694.
- 2-Oxoglutarate <=> L-Glutamate. L-Glutamate + NADP+ + H2O <=> 2-Oxoglutarate + Ammonia + NADPH + H+ (R00248, EC 1.4.1.13). Catalysed by glutamate synthase (NADPH) large chain: SYO3AOP1_1117; glutamate synthase (NADPH) small chain: SYO3AOP1_0539.
- 5-Aminopentanoate <=> 5-Oxopentanoate. 5-Aminopentanoate + 2-Oxoglutarate <=> 5-Oxopentanoate + L-Glutamate (R02274, EC 2.6.1.48). Catalysed by 4-aminobutyrate aminotransferase / (S)-3-amino-2-methylpropionate transaminase / 5-aminovalerate transaminase: SYO3AOP1_0347.
- Glycine <=> L-Serine. 5,10-Methylenetetrahydrofolate + Glycine + H2O <=> Tetrahydrofolate + L-Serine (R00945, EC 2.1.2.1). Catalysed by glycine hydroxymethyltransferase: SYO3AOP1_1025.
- 2-Phospho-D-glycerate <=> Phosphoenolpyruvate. 2-Phospho-D-glycerate <=> Phosphoenolpyruvate + H2O (R00658, EC 4.2.1.11). Catalysed by enolase 1/2/3: SYO3AOP1_1042.
- Acetate <=> Acetyl-CoA. ATP + Acetate + CoA <=> AMP + Diphosphate + Acetyl-CoA (R00235, EC 6.2.1.1). Catalysed by acetyl-CoA synthetase: SYO3AOP1_1587.
- 10-Formyltetrahydrofolate <=> 5,10-Methenyltetrahydrofolate. 5,10-Methenyltetrahydrofolate + H2O <=> 10-Formyltetrahydrofolate + H+ (R01655, EC 3.5.4.9). Catalysed by methylenetetrahydrofolate dehydrogenase (NADP+) / methenyltetrahydrofolate cyclohydrolase: SYO3AOP1_1067.
- 5,10-Methenyltetrahydrofolate <=> 5,10-Methylenetetrahydrofolate. 5,10-Methylenetetrahydrofolate + NADP+ <=> 5,10-Methenyltetrahydrofolate + NADPH (R01220, EC 1.5.1.5). Catalysed by methylenetetrahydrofolate dehydrogenase (NADP+) / methenyltetrahydrofolate cyclohydrolase: SYO3AOP1_1067.
- 5,10-Methylenetetrahydrofolate <=> 5-Methyltetrahydrofolate. 5-Methyltetrahydrofolate + NAD+ <=> 5,10-Methylenetetrahydrofolate + NADH + H+ (R07168, EC 1.5.1.54). Catalysed by methylenetetrahydrofolate reductase (NADH): SYO3AOP1_0477.
- (2R)-3-Sulfolactate <=> 3-Sulfopyruvate. (2R)-3-Sulfolactate + NAD+ <=> 3-Sulfopyruvate + NADH + H+ (R07136, EC 1.1.1.37). Catalysed by malate dehydrogenase: SYO3AOP1_0624.
- L-Aspartate <=> 4-Phospho-L-aspartate. ATP + L-Aspartate <=> ADP + 4-Phospho-L-aspartate (R00480, EC 2.7.2.4). Catalysed by aspartate kinase: SYO3AOP1_1044.
- 4-Phospho-L-aspartate <=> L-Aspartate 4-semialdehyde. L-Aspartate 4-semialdehyde + Orthophosphate + NADP+ <=> 4-Phospho-L-aspartate + NADPH + H+ (R02291, EC 1.2.1.11). Catalysed by aspartate-semialdehyde dehydrogenase: SYO3AOP1_0687.
- D-Fructose 6-phosphate <=> D-Fructose 1,6-bisphosphate. ATP + D-Fructose 6-phosphate <=> ADP + D-Fructose 1,6-bisphosphate (R00756, EC 2.7.1.11). Catalysed by 6-phosphofructokinase 1: SYO3AOP1_0397.
- Thiosulfate <=> Sulfate. Thiosulfate + 5 H2O + 8 Ferricytochrome c <=> 2 Sulfate + 8 Ferrocytochrome c + 10 H+ (R10151). Catalysed by L-cysteine S-thiosulfotransferase: SYO3AOP1_0514; L-cysteine S-thiosulfotransferase: SYO3AOP1_0518; S-sulfosulfanyl-L-cysteine sulfohydrolase: SYO3AOP1_0513; sulfur-oxidizing protein SoxY: SYO3AOP1_0516; sulfur-oxidizing protein SoxZ: SYO3AOP1_0515.
- (Z)-But-2-ene-1,2,3-tricarboxylate <=> (2S,3R)-3-Hydroxybutane-1,2,3-tricarboxylate. (2S,3R)-3-Hydroxybutane-1,2,3-tricarboxylate <=> (Z)-But-2-ene-1,2,3-tricarboxylate + H2O (R04425, EC 4.2.1.99). Catalysed by aconitate hydratase 2 / 2-methylisocitrate dehydratase: SYO3AOP1_1305.
- Glycolate <=> Glyoxylate. Glycolate + Oxygen <=> Glyoxylate + Hydrogen peroxide (R00475, EC 1.1.3.15). Catalysed by glycolate dehydrogenase FAD-linked subunit: SYO3AOP1_1313; glycolate dehydrogenase iron-sulfur subunit: SYO3AOP1_0843.
- Glycolate <=> Glyoxylate. Glycolate + Acceptor <=> Glyoxylate + Reduced acceptor (R00476, EC 1.1.99.14). Catalysed by glycolate dehydrogenase FAD-linked subunit: SYO3AOP1_1313; glycolate dehydrogenase iron-sulfur subunit: SYO3AOP1_0843.
- Pyruvate <=> Phosphoenolpyruvate. ATP + Pyruvate <=> ADP + Phosphoenolpyruvate (R00200, EC 2.7.1.40). Catalysed by pyruvate kinase: SYO3AOP1_0383.
- Pyruvate <=> Acetyl-CoA. Pyruvate + CoA + NAD+ <=> Acetyl-CoA + CO2 + NADH + H+ (R00209, EC 1.2.1.104). Catalysed by dihydrolipoyl dehydrogenase: SYO3AOP1_0898.
- L-Glutamate <=> L-Glutamine. 2 L-Glutamate + NADP+ <=> L-Glutamine + 2-Oxoglutarate + NADPH + H+ (R00114, EC 1.4.1.13). Catalysed by glutamate synthase (NADPH) large chain: SYO3AOP1_1117; glutamate synthase (NADPH) small chain: SYO3AOP1_0539.
- 2-Oxoglutarate <=> Succinyl-CoA. 2-Oxoglutarate + CoA + NAD+ <=> Succinyl-CoA + CO2 + NADH + H+ (R08549, EC 1.2.1.105). Catalysed by dihydrolipoyl dehydrogenase: SYO3AOP1_0898.
- 4-Aminobutanoate <=> Succinate semialdehyde. 4-Aminobutanoate + 2-Oxoglutarate <=> Succinate semialdehyde + L-Glutamate (R01648, EC 2.6.1.19). Catalysed by 4-aminobutyrate aminotransferase / (S)-3-amino-2-methylpropionate transaminase / 5-aminovalerate transaminase: SYO3AOP1_0347.
- L-Glutamyl-tRNA(Glu) <=> (S)-4-Amino-5-oxopentanoate. L-Glutamyl-tRNA(Glu) + NADPH + H+ <=> (S)-4-Amino-5-oxopentanoate + tRNA(Glu) + NADP+ (R04109, EC 1.2.1.70). Catalysed by glutamyl-tRNA reductase: SYO3AOP1_0208.
- (S)-4-Amino-5-oxopentanoate <=> 5-Aminolevulinate. 5-Aminolevulinate <=> (S)-4-Amino-5-oxopentanoate (R02272, EC 5.4.3.8). Catalysed by glutamate-1-semialdehyde 2,1-aminomutase: SYO3AOP1_1432.
- 5-Aminolevulinate <=> Porphobilinogen. 2 5-Aminolevulinate <=> Porphobilinogen + 2 H2O (R00036, EC 4.2.1.24). Catalysed by porphobilinogen synthase: SYO3AOP1_1495.
- Porphobilinogen <=> Hydroxymethylbilane. 4 Porphobilinogen + H2O <=> Hydroxymethylbilane + 4 Ammonia (R00084, EC 2.5.1.61). Catalysed by hydroxymethylbilane synthase: SYO3AOP1_0690.
- Hydroxymethylbilane <=> Uroporphyrinogen III. Hydroxymethylbilane <=> Uroporphyrinogen III + H2O (R03165, EC 4.2.1.75). Catalysed by uroporphyrinogen-III synthase: SYO3AOP1_0052, SYO3AOP1_0185.
- Uroporphyrinogen III <=> Precorrin 2. 2 S-Adenosyl-L-methionine + Uroporphyrinogen III <=> 2 S-Adenosyl-L-homocysteine + Precorrin 2 (R03194, EC 2.1.1.107). Catalysed by uroporphyrin-III C-methyltransferase: SYO3AOP1_0051, SYO3AOP1_0457.
- 3-Phospho-D-glycerate <=> 3-Phosphonooxypyruvate. 3-Phospho-D-glycerate + NAD+ <=> 3-Phosphonooxypyruvate + NADH + H+ (R01513, EC 1.1.1.95). Catalysed by D-3-phosphoglycerate dehydrogenase / 2-oxoglutarate reductase: SYO3AOP1_0259.
- D-Ribose 5-phosphate <=> 5-Phospho-alpha-D-ribose 1-diphosphate. ATP + D-Ribose 5-phosphate <=> AMP + 5-Phospho-alpha-D-ribose 1-diphosphate (R01049, EC 2.7.6.1). Catalysed by ribose-phosphate pyrophosphokinase: SYO3AOP1_0239.
- L-Serine <=> 5,10-Methylenetetrahydromethanopterin. L-Serine + 5,6,7,8-Tetrahydromethanopterin <=> 5,10-Methylenetetrahydromethanopterin + Glycine + H2O (R09099, EC 2.1.2.1). Catalysed by glycine hydroxymethyltransferase: SYO3AOP1_1025.
- 2-Phospho-D-glycerate <=> 3-Phospho-D-glycerate (R01518, EC 5.4.2.11). Catalysed by 2,3-bisphosphoglycerate-dependent phosphoglycerate mutase: SYO3AOP1_1152.
- alpha-D-Glucose 6-phosphate <=> beta-D-Fructose 6-phosphate (R02740, EC 5.3.1.9). Catalysed by glucose-6-phosphate isomerase: SYO3AOP1_1561.
- 4-Hydroxybenzoate <=> Phenol. 4-Hydroxybenzoate <=> Phenol + CO2 (R01238, EC 4.1.1.61). Catalysed by flavin prenyltransferase: SYO3AOP1_1190.
- Formate <=> CO2. Formate + NAD+ <=> H+ + CO2 + NADH (R00519, EC 1.17.1.9). Catalysed by formate dehydrogenase major subunit: SYO3AOP1_0031; formate dehydrogenase iron-sulfur subunit: SYO3AOP1_0030; formate dehydrogenase subunit gamma: SYO3AOP1_0029.
- L-Aspartate 4-semialdehyde <=> (2S,4S)-4-Hydroxy-2,3,4,5-tetrahydrodipicolinate. L-Aspartate 4-semialdehyde + Pyruvate <=> (2S,4S)-4-Hydroxy-2,3,4,5-tetrahydrodipicolinate + H2O (R10147, EC 4.3.3.7). Catalysed by 4-hydroxy-tetrahydrodipicolinate synthase: SYO3AOP1_0032.
- Ammonia <=> L-Glutamine. ATP + L-Glutamate + Ammonia <=> ADP + Orthophosphate + L-Glutamine (R00253, EC 6.3.1.2). Catalysed by glutamine synthetase: SYO3AOP1_1073.
- 3'-Phosphoadenylyl sulfate <=> Adenylyl sulfate. 3'-Phosphoadenylyl sulfate + H2O <=> Adenylyl sulfate + Orthophosphate (R00508, EC 3.1.3.7). Catalysed by bifunctional oligoribonuclease and PAP phosphatase NrnA: SYO3AOP1_1492.
- Hydrogen sulfide <=> Polysulfide. n Hydrogen sulfide + n Quinone <=> Polysulfide + n Hydroquinone (R10152, EC 1.8.5.4). Catalysed by sulfide:quinone oxidoreductase: SYO3AOP1_1163, SYO3AOP1_1529.
- Thiosulfate <=> Sulfite. Thiosulfate + Cyanide ion <=> Sulfite + Thiocyanate (R01931, EC 2.8.1.1). Catalysed by thiosulfate/3-mercaptopyruvate sulfurtransferase: SYO3AOP1_0944, SYO3AOP1_1171.
- D-Glucose 1-phosphate <=> UDP-glucose. UTP + D-Glucose 1-phosphate <=> Diphosphate + UDP-glucose (R00289, EC 2.7.7.9). Catalysed by UTP--glucose-1-phosphate uridylyltransferase: SYO3AOP1_0857.
- UDP-glucose <=> UDP-glucuronate. UDP-glucose + H2O + 2 NAD+ <=> UDP-glucuronate + 2 NADH + 2 H+ (R00286, EC 1.1.1.22). Catalysed by UDPglucose 6-dehydrogenase: SYO3AOP1_1498.
- O-Phospho-L-serine <=> L-Serine. O-Phospho-L-serine + H2O <=> L-Serine + Orthophosphate (R00582, EC 3.1.3.3). Catalysed by phosphoserine phosphatase: SYO3AOP1_0114, SYO3AOP1_1503.
- (R)-Lactate <=> Pyruvate. (R)-Lactate + NAD+ <=> Pyruvate + NADH + H+ (R00704, EC 1.1.1.28). Catalysed by D-lactate dehydrogenase: SYO3AOP1_0314.
- D-Fructose 1-phosphate <=> Glycerone phosphate. D-Fructose 1-phosphate <=> Glycerone phosphate + D-Glyceraldehyde (R02568, EC 4.1.2.13). Catalysed by fructose-bisphosphate aldolase, class II: SYO3AOP1_0025; fructose-bisphosphate aldolase / 2-amino-3,7-dideoxy-D-threo-hept-6-ulosonate synthase: SYO3AOP1_0914.
- Benzoyl phosphate <=> Benzoate. Benzoyl phosphate + H2O <=> Benzoate + Orthophosphate (R01421, EC 3.6.1.7). Catalysed by acylphosphatase: SYO3AOP1_1449.
- L-Homoserine <=> O-Phospho-L-homoserine. ATP + L-Homoserine <=> ADP + O-Phospho-L-homoserine (R01771, EC 2.7.1.39). Catalysed by homoserine kinase: SYO3AOP1_1064.
- O-Phospho-L-homoserine <=> L-Threonine. O-Phospho-L-homoserine + H2O <=> L-Threonine + Orthophosphate (R01466, EC 4.2.3.1). Catalysed by threonine synthase: SYO3AOP1_0378, SYO3AOP1_0806.
- L-Homoserine <=> L-Aspartate 4-semialdehyde. L-Homoserine + NAD+ <=> L-Aspartate 4-semialdehyde + NADH + H+ (R01773, EC 1.1.1.3). Catalysed by homoserine dehydrogenase: SYO3AOP1_0498.
- L-Homoserine <=> L-Aspartate 4-semialdehyde. L-Homoserine + NADP+ <=> L-Aspartate 4-semialdehyde + NADPH + H+ (R01775, EC 1.1.1.3). Catalysed by homoserine dehydrogenase: SYO3AOP1_0498.
- N-Succinyl-LL-2,6-diaminoheptanedioate <=> LL-2,6-Diaminoheptanedioate. N-Succinyl-LL-2,6-diaminoheptanedioate + H2O <=> Succinate + LL-2,6-Diaminoheptanedioate (R02734, EC 3.5.1.18). Catalysed by succinyl-diaminopimelate desuccinylase: SYO3AOP1_0594.
- LL-2,6-Diaminoheptanedioate <=> meso-2,6-Diaminoheptanedioate (R02735, EC 5.1.1.7). Catalysed by diaminopimelate epimerase: SYO3AOP1_0171.
- meso-2,6-Diaminoheptanedioate <=> L-Lysine. meso-2,6-Diaminoheptanedioate <=> L-Lysine + CO2 (R00451, EC 4.1.1.20). Catalysed by diaminopimelate decarboxylase: SYO3AOP1_0554.
- L-Fuculose 1-phosphate <=> (S)-Lactaldehyde + Glycerone phosphate. L-Fuculose 1-phosphate <=> Glycerone phosphate + (S)-Lactaldehyde (R02262, EC 4.1.2.17). Catalysed by L-fuculose-phosphate aldolase: SYO3AOP1_0426.
- D-Allose 6-phosphate <=> D-Allulose 6-phosphate (R09030, EC 5.3.1.6). Catalysed by ribose 5-phosphate isomerase B: SYO3AOP1_1026.
- 2,3,4,5-Tetrahydrodipicolinate <=> (2S,4S)-4-Hydroxy-2,3,4,5-tetrahydrodipicolinate. 2,3,4,5-Tetrahydrodipicolinate + NAD+ + H2O <=> (2S,4S)-4-Hydroxy-2,3,4,5-tetrahydrodipicolinate + NADH + H+ (R04198, EC 1.17.1.8). Catalysed by 4-hydroxy-tetrahydrodipicolinate reductase: SYO3AOP1_1582.
- 2,3,4,5-Tetrahydrodipicolinate <=> (2S,4S)-4-Hydroxy-2,3,4,5-tetrahydrodipicolinate. 2,3,4,5-Tetrahydrodipicolinate + NADP+ + H2O <=> (2S,4S)-4-Hydroxy-2,3,4,5-tetrahydrodipicolinate + NADPH + H+ (R04199, EC 1.17.1.8). Catalysed by 4-hydroxy-tetrahydrodipicolinate reductase: SYO3AOP1_1582.
- 2,3,4,5-Tetrahydrodipicolinate <=> N-Succinyl-2-L-amino-6-oxoheptanedioate. Succinyl-CoA + 2,3,4,5-Tetrahydrodipicolinate + H2O <=> CoA + N-Succinyl-2-L-amino-6-oxoheptanedioate (R04365, EC 2.3.1.117). Catalysed by 2,3,4,5-tetrahydropyridine-2,6-dicarboxylate N-succinyltransferase: SYO3AOP1_0794.
- N-Succinyl-LL-2,6-diaminoheptanedioate <=> N-Succinyl-2-L-amino-6-oxoheptanedioate. N-Succinyl-LL-2,6-diaminoheptanedioate + 2-Oxoglutarate <=> N-Succinyl-2-L-amino-6-oxoheptanedioate + L-Glutamate (R04475, EC 2.6.1.17). Catalysed by acetylornithine/N-succinyldiaminopimelate aminotransferase: SYO3AOP1_1094.
- 2,4-Diamino-6-nitrotoluene <=> 2,4-Diamino-6-hydroxylaminotoluene (R08034, EC 1.2.7.1). Catalysed by pyruvate ferredoxin oxidoreductase alpha subunit: SYO3AOP1_0613; pyruvate ferredoxin oxidoreductase beta subunit: SYO3AOP1_0612; pyruvate ferredoxin oxidoreductase delta subunit: SYO3AOP1_0614; pyruvate ferredoxin oxidoreductase gamma subunit: SYO3AOP1_0615.

[Modules complete in this genome]
- Pentose phosphate pathway, non-oxidative phase, fructose-6P => ribose-5P (M00007)
- Reductive citrate cycle (Arnon-Buchanan cycle) (M00173)
- Assimilatory nitrate reduction, nitrate => ammonia (M00531)
- Sulfur oxidation, SOX system, thiosulfate => sulfate (M00595)
